A KEGG organism pathway
Organism: Corynebacterium rouxii (Prokaryotes > Bacteria > Actinomycetota > Corynebacterium)
The steps and any description are KEGG's general ones. This genome's genes are matched to them by orthology.
Only part of this genome's gene assignments is listed here. (part 1 of 2)

[Reaction sequence 1]
1) Pyruvate <=> (S)-2-Acetolactate. (S)-2-Acetolactate + CO2 <=> 2 Pyruvate (R00226, EC 2.2.1.6). Catalysed by acetolactate synthase I/II/III large subunit: FRC0190_01060; acetolactate synthase I/III small subunit: FRC0190_01061.
2) (S)-2-Acetolactate <=> 3-Hydroxy-3-methyl-2-oxobutanoic acid (R05071, EC 1.1.1.86). Catalysed by ketol-acid reductoisomerase: FRC0190_01062.
3) 3-Hydroxy-3-methyl-2-oxobutanoic acid <=> (R)-2,3-Dihydroxy-3-methylbutanoate. (R)-2,3-Dihydroxy-3-methylbutanoate + NADP+ <=> 3-Hydroxy-3-methyl-2-oxobutanoic acid + NADPH + H+ (R04440, EC 1.1.1.86). Catalysed by ketol-acid reductoisomerase: FRC0190_01062.
  Alternative to steps 2-3: (S)-2-Acetolactate => (R)-2,3-Dihydroxy-3-methylbutanoate. (R)-2,3-Dihydroxy-3-methylbutanoate + NADP+ <=> (S)-2-Acetolactate + NADPH + H+ (R04439, EC 1.1.1.86). Catalysed by ketol-acid reductoisomerase: FRC0190_01062.
4) (R)-2,3-Dihydroxy-3-methylbutanoate <=> 3-Methyl-2-oxobutanoic acid. (R)-2,3-Dihydroxy-3-methylbutanoate <=> 3-Methyl-2-oxobutanoic acid + H2O (R04441, EC 4.2.1.9). Catalysed by dihydroxy-acid dehydratase: FRC0190_01058.
5) 3-Methyl-2-oxobutanoic acid <=> L-Valine. L-Valine + 2-Oxoglutarate <=> 3-Methyl-2-oxobutanoic acid + L-Glutamate (R01214, EC 2.6.1.42). Catalysed by branched-chain amino acid aminotransferase: FRC0190_01660.
6) New starting compound: 2-Oxobutanoate <=> (S)-2-Aceto-2-hydroxybutanoate. Pyruvate + 2-Oxobutanoate <=> (S)-2-Aceto-2-hydroxybutanoate + CO2 (R08648, EC 2.2.1.6). Catalysed by acetolactate synthase I/II/III large subunit: FRC0190_01060; acetolactate synthase I/III small subunit: FRC0190_01061.
7) (S)-2-Aceto-2-hydroxybutanoate <=> (R)-3-Hydroxy-3-methyl-2-oxopentanoate (R05069, EC 1.1.1.86). Catalysed by ketol-acid reductoisomerase: FRC0190_01062.
8) (R)-3-Hydroxy-3-methyl-2-oxopentanoate <=> (R)-2,3-Dihydroxy-3-methylpentanoate. (R)-2,3-Dihydroxy-3-methylpentanoate + NADP+ <=> (R)-3-Hydroxy-3-methyl-2-oxopentanoate + NADPH + H+ (R05068, EC 1.1.1.86). Catalysed by ketol-acid reductoisomerase: FRC0190_01062.
9) (R)-2,3-Dihydroxy-3-methylpentanoate <=> (S)-3-Methyl-2-oxopentanoic acid. (R)-2,3-Dihydroxy-3-methylpentanoate <=> (S)-3-Methyl-2-oxopentanoic acid + H2O (R05070, EC 4.2.1.9). Catalysed by dihydroxy-acid dehydratase: FRC0190_01058.
10) (S)-3-Methyl-2-oxopentanoic acid <=> L-Isoleucine. L-Isoleucine + 2-Oxoglutarate <=> (S)-3-Methyl-2-oxopentanoic acid + L-Glutamate (R02199, EC 2.6.1.42). Catalysed by branched-chain amino acid aminotransferase: FRC0190_01660.

[Reaction sequence 2]
1) 5-Phospho-alpha-D-ribose 1-diphosphate <=> 1-(5-Phospho-D-ribosyl)-ATP. 1-(5-Phospho-D-ribosyl)-ATP + Diphosphate <=> ATP + 5-Phospho-alpha-D-ribose 1-diphosphate (R01071, EC 2.4.2.17). Catalysed by ATP phosphoribosyltransferase: FRC0190_01231.
2) 1-(5-Phospho-D-ribosyl)-ATP <=> Phosphoribosyl-AMP. 1-(5-Phospho-D-ribosyl)-ATP + H2O <=> Phosphoribosyl-AMP + Diphosphate (R04035, EC 3.6.1.31). Catalysed by phosphoribosyl-ATP pyrophosphohydrolase: FRC0190_01232.
3) Phosphoribosyl-AMP <=> 5-(5-Phospho-D-ribosylaminoformimino)-1-(5-phosphoribosyl)-imidazole-4-carboxamide. Phosphoribosyl-AMP + H2O <=> 5-(5-Phospho-D-ribosylaminoformimino)-1-(5-phosphoribosyl)-imidazole-4-carboxamide (R04037, EC 3.5.4.19). Catalysed by phosphoribosyl-AMP cyclohydrolase: FRC0190_01581.
4) 5-(5-Phospho-D-ribosylaminoformimino)-1-(5-phosphoribosyl)-imidazole-4-carboxamide <=> N-(5'-Phospho-D-1'-ribulosylformimino)-5-amino-1-(5''-phospho-D-ribosyl)-4-imidazolecarboxamide (R04640, EC 5.3.1.16). Catalysed by phosphoribosyl isomerase A: FRC0190_01584.
5) N-(5'-Phospho-D-1'-ribulosylformimino)-5-amino-1-(5''-phospho-D-ribosyl)-4-imidazolecarboxamide <=> D-erythro-1-(Imidazol-4-yl)glycerol 3-phosphate. N-(5'-Phospho-D-1'-ribulosylformimino)-5-amino-1-(5''-phospho-D-ribosyl)-4-imidazolecarboxamide + L-Glutamine <=> D-erythro-1-(Imidazol-4-yl)glycerol 3-phosphate + 1-(5'-Phosphoribosyl)-5-amino-4-imidazolecarboxamide + L-Glutamate (R04558, EC 4.3.2.10). Catalysed by imidazole glycerol-phosphate synthase subunit HisF: FRC0190_01582; imidazole glycerol-phosphate synthase subunit HisH: FRC0190_01585.
6) D-erythro-1-(Imidazol-4-yl)glycerol 3-phosphate <=> 3-(Imidazol-4-yl)-2-oxopropyl phosphate. D-erythro-1-(Imidazol-4-yl)glycerol 3-phosphate <=> 3-(Imidazol-4-yl)-2-oxopropyl phosphate + H2O (R03457, EC 4.2.1.19). Catalysed by imidazoleglycerol-phosphate dehydratase: FRC0190_01588.
7) 3-(Imidazol-4-yl)-2-oxopropyl phosphate <=> L-Histidinol phosphate. L-Histidinol phosphate + 2-Oxoglutarate <=> 3-(Imidazol-4-yl)-2-oxopropyl phosphate + L-Glutamate (R03243, EC 2.6.1.9). Catalysed by histidinol-phosphate aminotransferase: FRC0190_00183, FRC0190_01589, FRC0190_01702.
8) L-Histidinol phosphate <=> L-Histidinol. L-Histidinol phosphate + H2O <=> L-Histidinol + Orthophosphate (R03013, EC 3.1.3.15). Catalysed by histidinol-phosphatase: FRC0190_00741.
9) L-Histidinol <=> L-Histidinal. L-Histidinol + NAD+ <=> L-Histidinal + NADH + H+ (R03012, EC 1.1.1.23). Catalysed by histidinol dehydrogenase: FRC0190_01590.
10) L-Histidinal <=> L-Histidine. L-Histidinal + H2O + NAD+ <=> L-Histidine + NADH + H+ (R01163, EC 1.1.1.23). Catalysed by histidinol dehydrogenase: FRC0190_01590.

[Reaction sequence 3]
1) D-Glyceraldehyde 3-phosphate + Pyruvate <=> 1-Deoxy-D-xylulose 5-phosphate. Pyruvate + D-Glyceraldehyde 3-phosphate <=> 1-Deoxy-D-xylulose 5-phosphate + CO2 (R05636, EC 2.2.1.7). Catalysed by 1-deoxy-D-xylulose-5-phosphate synthase: FRC0190_01433.
2) 1-Deoxy-D-xylulose 5-phosphate <=> 2-C-Methyl-D-erythritol 4-phosphate. 2-C-Methyl-D-erythritol 4-phosphate + NADP+ <=> 1-Deoxy-D-xylulose 5-phosphate + NADPH + H+ (R05688, EC 1.1.1.267). Catalysed by 1-deoxy-D-xylulose-5-phosphate reductoisomerase: FRC0190_01536.
3) 2-C-Methyl-D-erythritol 4-phosphate <=> 4-(Cytidine 5'-diphospho)-2-C-methyl-D-erythritol. 2-C-Methyl-D-erythritol 4-phosphate + CTP <=> 4-(Cytidine 5'-diphospho)-2-C-methyl-D-erythritol + Diphosphate (R05633, EC 2.7.7.60). Catalysed by 2-C-methyl-D-erythritol 4-phosphate cytidylyltransferase: FRC0190_02005.
4) 4-(Cytidine 5'-diphospho)-2-C-methyl-D-erythritol <=> 2-Phospho-4-(cytidine 5'-diphospho)-2-C-methyl-D-erythritol. 4-(Cytidine 5'-diphospho)-2-C-methyl-D-erythritol + ATP <=> 2-Phospho-4-(cytidine 5'-diphospho)-2-C-methyl-D-erythritol + ADP (R05634, EC 2.7.1.148). Catalysed by 4-diphosphocytidyl-2-C-methyl-D-erythritol kinase: FRC0190_00837.
5) 2-Phospho-4-(cytidine 5'-diphospho)-2-C-methyl-D-erythritol <=> 2-C-Methyl-D-erythritol 2,4-cyclodiphosphate. 2-Phospho-4-(cytidine 5'-diphospho)-2-C-methyl-D-erythritol <=> 2-C-Methyl-D-erythritol 2,4-cyclodiphosphate + CMP (R05637, EC 4.6.1.12). Catalysed by 2-C-methyl-D-erythritol 2,4-cyclodiphosphate synthase: FRC0190_02004.
6) 2-C-Methyl-D-erythritol 2,4-cyclodiphosphate <=> 1-Hydroxy-2-methyl-2-butenyl 4-diphosphate. 2-C-Methyl-D-erythritol 2,4-cyclodiphosphate + 2 Reduced ferredoxin <=> 1-Hydroxy-2-methyl-2-butenyl 4-diphosphate + H2O + 2 Oxidized ferredoxin (R08689, EC 1.17.7.1). Catalysed by (E)-4-hydroxy-3-methylbut-2-enyl-diphosphate synthase: FRC0190_01534. Alternatively: 1-Hydroxy-2-methyl-2-butenyl 4-diphosphate + H2O + Oxidized flavodoxin <=> 2-C-Methyl-D-erythritol 2,4-cyclodiphosphate + Reduced flavodoxin (R10859, EC 1.17.7.3). Catalysed by (E)-4-hydroxy-3-methylbut-2-enyl-diphosphate synthase: FRC0190_01534.
7) 1-Hydroxy-2-methyl-2-butenyl 4-diphosphate <=> Isopentenyl diphosphate. 1-Hydroxy-2-methyl-2-butenyl 4-diphosphate + 2 Reduced ferredoxin + 2 H+ <=> Isopentenyl diphosphate + 2 Oxidized ferredoxin + H2O (R05884, EC 1.17.7.4). Catalysed by 4-hydroxy-3-methylbut-2-en-1-yl diphosphate reductase: FRC0190_00902.
8) Isopentenyl diphosphate <=> Dimethylallyl diphosphate (R01123, EC 5.3.3.2). Catalysed by isopentenyl-diphosphate Delta-isomerase: FRC0190_01756.

[Reaction sequence 4]
1) Phosphoenolpyruvate + D-Erythrose 4-phosphate <=> 2-Dehydro-3-deoxy-D-arabino-heptonate 7-phosphate. Phosphoenolpyruvate + D-Erythrose 4-phosphate + H2O <=> 2-Dehydro-3-deoxy-D-arabino-heptonate 7-phosphate + Orthophosphate (R01826, EC 2.5.1.54). Catalysed by 3-deoxy-7-phosphoheptulonate synthase: FRC0190_01640.
2) 2-Dehydro-3-deoxy-D-arabino-heptonate 7-phosphate <=> 3-Dehydroquinate. 2-Dehydro-3-deoxy-D-arabino-heptonate 7-phosphate <=> 3-Dehydroquinate + Orthophosphate (R03083, EC 4.2.3.4). Catalysed by 3-dehydroquinate synthase: FRC0190_01378.
3) 3-Dehydroquinate <=> 3-Dehydroshikimate. 3-Dehydroquinate <=> 3-Dehydroshikimate + H2O (R03084, EC 4.2.1.10). Catalysed by 3-dehydroquinate dehydratase II: FRC0190_01377.
4) 3-Dehydroshikimate <=> Shikimate. Shikimate + NADP+ <=> 3-Dehydroshikimate + NADPH + H+ (R02413, EC 1.1.1.25). Catalysed by shikimate dehydrogenase: FRC0190_00967.
5) Shikimate <=> Shikimate 3-phosphate. ATP + Shikimate <=> ADP + Shikimate 3-phosphate (R02412, EC 2.7.1.71). Catalysed by shikimate kinase: FRC0190_01379.
6) Shikimate 3-phosphate <=> 5-O-(1-Carboxyvinyl)-3-phosphoshikimate. Phosphoenolpyruvate + Shikimate 3-phosphate <=> Orthophosphate + 5-O-(1-Carboxyvinyl)-3-phosphoshikimate (R03460, EC 2.5.1.19). Catalysed by 3-phosphoshikimate 1-carboxyvinyltransferase: FRC0190_00705.
7) 5-O-(1-Carboxyvinyl)-3-phosphoshikimate <=> Chorismate. 5-O-(1-Carboxyvinyl)-3-phosphoshikimate <=> Chorismate + Orthophosphate (R01714, EC 4.2.3.5). Catalysed by chorismate synthase: FRC0190_01380.

[Reaction sequence 5]
1) Chorismate <=> Anthranilate. Chorismate + Ammonia <=> Anthranilate + Pyruvate + H2O (R00985, EC 4.1.3.27). Catalysed by anthranilate synthase component I: FRC0190_02384; anthranilate synthase component II: FRC0190_02385. Alternatively: Chorismate + L-Glutamine <=> Anthranilate + Pyruvate + L-Glutamate (R00986, EC 4.1.3.27). Catalysed by anthranilate synthase component I: FRC0190_02384; anthranilate synthase component II: FRC0190_02385.
2) Anthranilate <=> N-(5-Phospho-D-ribosyl)anthranilate. N-(5-Phospho-D-ribosyl)anthranilate + Diphosphate <=> Anthranilate + 5-Phospho-alpha-D-ribose 1-diphosphate (R01073, EC 2.4.2.18). Catalysed by anthranilate phosphoribosyltransferase: FRC0190_02386.
3) N-(5-Phospho-D-ribosyl)anthranilate <=> 1-(2-Carboxyphenylamino)-1-deoxy-D-ribulose 5-phosphate (R03509, EC 5.3.1.24). Catalysed by indole-3-glycerol phosphate synthase / phosphoribosylanthranilate isomerase: FRC0190_02387; phosphoribosyl isomerase A: FRC0190_01584.
4) 1-(2-Carboxyphenylamino)-1-deoxy-D-ribulose 5-phosphate <=> Indoleglycerol phosphate. 1-(2-Carboxyphenylamino)-1-deoxy-D-ribulose 5-phosphate <=> Indoleglycerol phosphate + CO2 + H2O (R03508, EC 4.1.1.48). Catalysed by indole-3-glycerol phosphate synthase: FRC0190_01579; indole-3-glycerol phosphate synthase / phosphoribosylanthranilate isomerase: FRC0190_02387.
5) Indoleglycerol phosphate <=> L-Tryptophan. L-Serine + Indoleglycerol phosphate <=> L-Tryptophan + D-Glyceraldehyde 3-phosphate + H2O (R02722, EC 4.2.1.20). Catalysed by tryptophan synthase alpha chain: FRC0190_02392; tryptophan synthase beta chain: FRC0190_02383, FRC0190_02391.

[Reaction sequence 6]
1) L-Aspartate <=> 4-Phospho-L-aspartate. ATP + L-Aspartate <=> ADP + 4-Phospho-L-aspartate (R00480, EC 2.7.2.4). Catalysed by aspartate kinase: FRC0190_00275.
2) 4-Phospho-L-aspartate <=> L-Aspartate 4-semialdehyde. L-Aspartate 4-semialdehyde + Orthophosphate + NADP+ <=> 4-Phospho-L-aspartate + NADPH + H+ (R02291, EC 1.2.1.11). Catalysed by aspartate-semialdehyde dehydrogenase: FRC0190_00277.
3) L-Aspartate 4-semialdehyde <=> L-Homoserine. L-Homoserine + NAD+ <=> L-Aspartate 4-semialdehyde + NADH + H+ (R01773, EC 1.1.1.3). Catalysed by homoserine dehydrogenase: FRC0190_00998. Alternatively: L-Homoserine + NADP+ <=> L-Aspartate 4-semialdehyde + NADPH + H+ (R01775, EC 1.1.1.3). Catalysed by homoserine dehydrogenase: FRC0190_00998.
4) L-Homoserine <=> O-Phospho-L-homoserine. ATP + L-Homoserine <=> ADP + O-Phospho-L-homoserine (R01771, EC 2.7.1.39). Catalysed by homoserine kinase: FRC0190_00999.
5) O-Phospho-L-homoserine <=> L-Threonine. O-Phospho-L-homoserine + H2O <=> L-Threonine + Orthophosphate (R01466, EC 4.2.3.1). Catalysed by threonine synthase: FRC0190_01687.

[Reaction sequence 7]
1) 3-Methyl-2-oxobutanoic acid + Acetyl-CoA <=> alpha-Isopropylmalate. alpha-Isopropylmalate + CoA <=> Acetyl-CoA + 3-Methyl-2-oxobutanoic acid + H2O (R01213, EC 2.3.3.13). Catalysed by 2-isopropylmalate synthase: FRC0190_00266.
2) alpha-Isopropylmalate <=> (2R,3S)-3-Isopropylmalate. alpha-Isopropylmalate <=> 2-Isopropylmaleate + H2O (R03968, EC 4.2.1.33). Catalysed by 3-isopropylmalate/(R)-2-methylmalate dehydratase large subunit: FRC0190_01097; 3-isopropylmalate/(R)-2-methylmalate dehydratase small subunit: FRC0190_01098. Then: (2R,3S)-3-Isopropylmalate <=> 2-Isopropylmaleate + H2O (R04001, EC 4.2.1.33). Catalysed by 3-isopropylmalate/(R)-2-methylmalate dehydratase large subunit: FRC0190_01097; 3-isopropylmalate/(R)-2-methylmalate dehydratase small subunit: FRC0190_01098.
3) (2R,3S)-3-Isopropylmalate => 4-Methyl-2-oxopentanoate. (2R,3S)-3-Isopropylmalate + NAD+ <=> (2S)-2-Isopropyl-3-oxosuccinate + NADH + H+ (R04426, EC 1.1.1.85). Catalysed by 3-isopropylmalate dehydrogenase: FRC0190_01067. Then: 4-Methyl-2-oxopentanoate + CO2 <=> (2S)-2-Isopropyl-3-oxosuccinate (R01652). Non-enzymatic.

[Reaction sequence 8]
1) D-Glucose 1-phosphate <=> dTDP-glucose. dTTP + D-Glucose 1-phosphate <=> Diphosphate + dTDP-glucose (R02328, EC 2.7.7.24). Catalysed by glucose-1-phosphate thymidylyltransferase: FRC0190_00358.
2) dTDP-glucose <=> dTDP-4-oxo-6-deoxy-D-glucose. dTDP-glucose <=> dTDP-4-oxo-6-deoxy-D-glucose + H2O (R06513, EC 4.2.1.46). Catalysed by dTDP-glucose 4,6-dehydratase: FRC0190_00360.
3) dTDP-4-oxo-6-deoxy-D-glucose <=> dTDP-4-dehydro-beta-L-rhamnose (R06514, EC 5.1.3.13). Catalysed by dTDP-4-dehydrorhamnose 3,5-epimerase/reductase: FRC0190_00359.
4) dTDP-4-dehydro-beta-L-rhamnose <=> dTDP-L-rhamnose. dTDP-L-rhamnose + NADP+ <=> dTDP-4-dehydro-beta-L-rhamnose + NADPH + H+ (R02777, EC 1.1.1.133). Catalysed by dTDP-4-dehydrorhamnose 3,5-epimerase/reductase: FRC0190_00359.

[Reaction sequence 9]
1) Dimethylallyl diphosphate + Isopentenyl diphosphate <=> Geranyl diphosphate. Dimethylallyl diphosphate + Isopentenyl diphosphate <=> Diphosphate + Geranyl diphosphate (R01658, EC 2.5.1.1). Catalysed by geranylgeranyl diphosphate synthase, type I: FRC0190_01636.
2) Geranyl diphosphate + Isopentenyl diphosphate <=> trans,trans-Farnesyl diphosphate. Geranyl diphosphate + Isopentenyl diphosphate <=> Diphosphate + trans,trans-Farnesyl diphosphate (R02003, EC 2.5.1.10). Catalysed by geranylgeranyl diphosphate synthase, type I: FRC0190_01636.
3) trans,trans-Farnesyl diphosphate + Isopentenyl diphosphate <=> Geranylgeranyl diphosphate. trans,trans-Farnesyl diphosphate + Isopentenyl diphosphate <=> Diphosphate + Geranylgeranyl diphosphate (R02061, EC 2.5.1.29). Catalysed by geranylgeranyl diphosphate synthase, type I: FRC0190_01636.

[Reaction sequence 10]
1) L-Serine <=> O-Acetyl-L-serine. L-Serine + Acetyl-CoA <=> O-Acetyl-L-serine + CoA (R00586, EC 2.3.1.30). Catalysed by serine O-acetyltransferase: FRC0190_01932.
2) O-Acetyl-L-serine + Hydrogen sulfide <=> L-Cysteine. O-Acetyl-L-serine + Hydrogen sulfide <=> L-Cysteine + Acetate (R00897, EC 2.5.1.47). Catalysed by cysteine synthase: FRC0190_01931.

[Reaction sequence 11 (genes listed for only part of it)]
1) L-Glutamate <=> L-Glutamyl-tRNA(Glu). tRNA(Glu) + L-Glutamate + ATP <=> L-Glutamyl-tRNA(Glu) + Diphosphate + AMP (R05578, EC 6.1.1.17). Catalysed by glutamyl-tRNA synthetase: FRC0190_00255, FRC0190_01074.
2) L-Glutamyl-tRNA(Glu) <=> (S)-4-Amino-5-oxopentanoate. L-Glutamyl-tRNA(Glu) + NADPH + H+ <=> (S)-4-Amino-5-oxopentanoate + tRNA(Glu) + NADP+ (R04109, EC 1.2.1.70). Catalysed by glutamyl-tRNA reductase: FRC0190_00399.
3) (S)-4-Amino-5-oxopentanoate <=> 5-Aminolevulinate. 5-Aminolevulinate <=> (S)-4-Amino-5-oxopentanoate (R02272, EC 5.4.3.8). Catalysed by glutamate-1-semialdehyde 2,1-aminomutase: FRC0190_00408.
4) 5-Aminolevulinate <=> Porphobilinogen. 2 5-Aminolevulinate <=> Porphobilinogen + 2 H2O (R00036, EC 4.2.1.24). Catalysed by porphobilinogen synthase: FRC0190_00402.
5) Porphobilinogen <=> Hydroxymethylbilane. 4 Porphobilinogen + H2O <=> Hydroxymethylbilane + 4 Ammonia (R00084, EC 2.5.1.61). Catalysed by hydroxymethylbilane synthase: FRC0190_00400.
6) Hydroxymethylbilane <=> Uroporphyrinogen III. Hydroxymethylbilane <=> Uroporphyrinogen III + H2O (R03165, EC 4.2.1.75). Catalysed by uroporphyrinogen III methyltransferase / synthase: FRC0190_00401.
7) Uroporphyrinogen III <=> Coproporphyrinogen III. Uroporphyrinogen III <=> Coproporphyrinogen III + 4 CO2 (R03197, EC 4.1.1.37). Catalysed by uroporphyrinogen decarboxylase: FRC0190_00406.
8) Coproporphyrinogen III <=> Protoporphyrinogen IX. Reaction R03220 or R06895.
9) Protoporphyrinogen IX <=> Protoporphyrin. Protoporphyrinogen IX + 3 Oxygen <=> Protoporphyrin + 3 Hydrogen peroxide (R03222, EC 1.3.3.4). Catalysed by protoporphyrinogen/coproporphyrinogen III oxidase: FRC0190_00407.
10) Protoporphyrin <=> Heme. Protoporphyrin + Fe2+ <=> Heme + 2 H+ (R00310, EC 4.98.1.1). Catalysed by protoporphyrin/coproporphyrin ferrochelatase: FRC0190_01254.

[Reaction sequence 12 (genes listed for only part of it)]
1) GTP <=> 2,5-Diamino-6-(5-phospho-D-ribosylamino)pyrimidin-4(3H)-one. GTP + 4 H2O <=> Formate + 2,5-Diamino-6-(5-phospho-D-ribosylamino)pyrimidin-4(3H)-one + 2 Orthophosphate (R00425, EC 3.5.4.25). Catalysed by 3,4-dihydroxy 2-butanone 4-phosphate synthase / GTP cyclohydrolase II: FRC0190_01352.
2) 2,5-Diamino-6-(5-phospho-D-ribosylamino)pyrimidin-4(3H)-one <=> 5-Amino-6-(5'-phosphoribosylamino)uracil. 2,5-Diamino-6-(5-phospho-D-ribosylamino)pyrimidin-4(3H)-one + H2O <=> 5-Amino-6-(5'-phosphoribosylamino)uracil + Ammonia (R03459, EC 3.5.4.26). Catalysed by diaminohydroxyphosphoribosylaminopyrimidine deaminase / 5-amino-6-(5-phosphoribosylamino)uracil reductase: FRC0190_01354.
3) 5-Amino-6-(5'-phosphoribosylamino)uracil <=> 5-Amino-6-(5'-phospho-D-ribitylamino)uracil. 5-Amino-6-(5'-phospho-D-ribitylamino)uracil + NADP+ <=> 5-Amino-6-(5'-phosphoribosylamino)uracil + NADPH + H+ (R03458, EC 1.1.1.193). Catalysed by diaminohydroxyphosphoribosylaminopyrimidine deaminase / 5-amino-6-(5-phosphoribosylamino)uracil reductase: FRC0190_01354.
4) 5-Amino-6-(5'-phospho-D-ribitylamino)uracil <=> 5-Amino-6-(1-D-ribitylamino)uracil. Reaction R07280.
5) New starting compound: D-Ribulose 5-phosphate <=> L-3,4-Dihydroxybutan-2-one 4-phosphate. D-Ribulose 5-phosphate <=> L-3,4-Dihydroxybutan-2-one 4-phosphate + Formate (R07281, EC 4.1.99.12). Catalysed by 3,4-dihydroxy 2-butanone 4-phosphate synthase / GTP cyclohydrolase II: FRC0190_01352.
6) 5-Amino-6-(1-D-ribitylamino)uracil + L-3,4-Dihydroxybutan-2-one 4-phosphate <=> 6,7-Dimethyl-8-(D-ribityl)lumazine. 5-Amino-6-(1-D-ribitylamino)uracil + L-3,4-Dihydroxybutan-2-one 4-phosphate <=> 6,7-Dimethyl-8-(D-ribityl)lumazine + 2 H2O + Orthophosphate (R04457, EC 2.5.1.78). Catalysed by 6,7-dimethyl-8-ribityllumazine synthase: FRC0190_01351.
7) 6,7-Dimethyl-8-(D-ribityl)lumazine <=> Riboflavin. 2 6,7-Dimethyl-8-(D-ribityl)lumazine <=> Riboflavin + 5-Amino-6-(1-D-ribitylamino)uracil (R00066, EC 2.5.1.9). Catalysed by riboflavin synthase: FRC0190_01353.
8) Riboflavin <=> FMN. ATP + Riboflavin <=> ADP + FMN (R00549, EC 2.7.1.26). Catalysed by riboflavin kinase / FMN adenylyltransferase: FRC0190_01506.
9) FMN <=> FAD. ATP + FMN <=> Diphosphate + FAD (R00161, EC 2.7.7.2). Catalysed by riboflavin kinase / FMN adenylyltransferase: FRC0190_01506.

[Reaction sequence 13 (genes listed for only part of it)]
1) Chorismate <=> Isochorismate (R01717, EC 5.4.4.2). Catalysed by isochorismate synthase: FRC0190_01073.
2) Isochorismate <=> 2-Succinyl-5-enolpyruvyl-6-hydroxy-3-cyclohexene-1-carboxylate. Isochorismate + 2-Oxoglutarate <=> 2-Succinyl-5-enolpyruvyl-6-hydroxy-3-cyclohexene-1-carboxylate + CO2 (R08165, EC 2.2.1.9). Catalysed by 2-succinyl-5-enolpyruvyl-6-hydroxy-3-cyclohexene-1-carboxylate synthase: FRC0190_00436.
3) 2-Succinyl-5-enolpyruvyl-6-hydroxy-3-cyclohexene-1-carboxylate <=> (1R,6R)-6-Hydroxy-2-succinylcyclohexa-2,4-diene-1-carboxylate. Reaction R08166.
4) (1R,6R)-6-Hydroxy-2-succinylcyclohexa-2,4-diene-1-carboxylate <=> 2-Succinylbenzoate. 2-Succinylbenzoate + H2O <=> (1R,6R)-6-Hydroxy-2-succinylcyclohexa-2,4-diene-1-carboxylate (R04031, EC 4.2.1.113). Catalysed by o-succinylbenzoate synthase: FRC0190_00435.
5) 2-Succinylbenzoate <=> 2-Succinylbenzoyl-CoA. ATP + 2-Succinylbenzoate + CoA <=> AMP + Diphosphate + 2-Succinylbenzoyl-CoA (R04030, EC 6.2.1.26). Catalysed by o-succinylbenzoate---CoA ligase: FRC0190_00433.
6) 2-Succinylbenzoyl-CoA <=> 1,4-Dihydroxy-2-naphthoyl-CoA. 2-Succinylbenzoyl-CoA <=> 1,4-Dihydroxy-2-naphthoyl-CoA + H2O (R07263, EC 4.1.3.36). Catalysed by naphthoate synthase: FRC0190_00434.
7) 1,4-Dihydroxy-2-naphthoyl-CoA <=> 1,4-Dihydroxy-2-naphthoate. 1,4-Dihydroxy-2-naphthoyl-CoA + H2O <=> 1,4-Dihydroxy-2-naphthoate + CoA (R07262, EC 3.1.2.28). Catalysed by 1,4-dihydroxy-2-naphthoyl-CoA hydrolase: FRC0190_01191.
8) 1,4-Dihydroxy-2-naphthoate + all-trans-Polyprenyl diphosphate <=> Demethylmenaquinol. all-trans-Polyprenyl diphosphate + 1,4-Dihydroxy-2-naphthoate <=> Demethylmenaquinol + Diphosphate + CO2 (R10757, EC 2.5.1.74). Catalysed by 1,4-dihydroxy-2-naphthoate polyprenyltransferase: FRC0190_00416.
9) Demethylmenaquinol <=> Menaquinol. Demethylmenaquinol + S-Adenosyl-L-methionine <=> Menaquinol + S-Adenosyl-L-homocysteine (R09736, EC 2.1.1.163). Catalysed by demethylmenaquinone methyltransferase / 2-methoxy-6-polyprenyl-1,4-benzoquinol methylase: FRC0190_00439.

[Reaction sequence 14 (genes listed for only part of it)]
1) L-Aspartate <=> 4-Phospho-L-aspartate. Reaction R00480 (FRC0190_00275), as in step 1 of reaction sequence 6.
2) 4-Phospho-L-aspartate <=> L-Aspartate 4-semialdehyde. Reaction R02291 (FRC0190_00277), as in step 2 of reaction sequence 6.
3) L-Aspartate 4-semialdehyde <=> (2S,4S)-4-Hydroxy-2,3,4,5-tetrahydrodipicolinate. L-Aspartate 4-semialdehyde + Pyruvate <=> (2S,4S)-4-Hydroxy-2,3,4,5-tetrahydrodipicolinate + H2O (R10147, EC 4.3.3.7). Catalysed by 4-hydroxy-tetrahydrodipicolinate synthase: FRC0190_00512, FRC0190_01500.
4) (2S,4S)-4-Hydroxy-2,3,4,5-tetrahydrodipicolinate <=> 2,3,4,5-Tetrahydrodipicolinate. 2,3,4,5-Tetrahydrodipicolinate + NAD+ + H2O <=> (2S,4S)-4-Hydroxy-2,3,4,5-tetrahydrodipicolinate + NADH + H+ (R04198, EC 1.17.1.8). Catalysed by 4-hydroxy-tetrahydrodipicolinate reductase: FRC0190_01502. Alternatively: 2,3,4,5-Tetrahydrodipicolinate + NADP+ + H2O <=> (2S,4S)-4-Hydroxy-2,3,4,5-tetrahydrodipicolinate + NADPH + H+ (R04199, EC 1.17.1.8). Catalysed by 4-hydroxy-tetrahydrodipicolinate reductase: FRC0190_01502.
5) 2,3,4,5-Tetrahydrodipicolinate <=> LL-2,6-Diaminoheptanedioate. Reaction R07613.
6) LL-2,6-Diaminoheptanedioate <=> meso-2,6-Diaminoheptanedioate (R02735, EC 5.1.1.7). Catalysed by diaminopimelate epimerase: FRC0190_01477.
7) meso-2,6-Diaminoheptanedioate <=> L-Lysine. meso-2,6-Diaminoheptanedioate <=> L-Lysine + CO2 (R00451, EC 4.1.1.20). Catalysed by diaminopimelate decarboxylase: FRC0190_00997.

[Reaction sequence 15 (genes listed for only part of it)]
1) Ammonia <=> L-Glutamine. ATP + L-Glutamate + Ammonia <=> ADP + Orthophosphate + L-Glutamine (R00253, EC 6.3.1.2). Catalysed by glutamine synthetase: FRC0190_01668, FRC0190_01692.
2) L-Glutamine <=> Carbamoyl phosphate. 2 ATP + L-Glutamine + HCO3- + H2O <=> 2 ADP + Orthophosphate + L-Glutamate + Carbamoyl phosphate (R00575, EC 6.3.5.5). Catalysed by carbamoyl-phosphate synthase large subunit: carB (FRC0190_01366); carbamoyl-phosphate synthase small subunit: FRC0190_01367.
3) Carbamoyl phosphate <=> L-Citrulline. Carbamoyl phosphate + L-Ornithine <=> Orthophosphate + L-Citrulline (R01398, EC 2.1.3.3). Catalysed by ornithine carbamoyltransferase: argF (FRC0190_01142).
4) L-Citrulline <=> N-(L-Arginino)succinate. ATP + L-Citrulline + L-Aspartate <=> AMP + Diphosphate + N-(L-Arginino)succinate (R01954, EC 6.3.4.5). Catalysed by argininosuccinate synthase: FRC0190_01144.
5) N-(L-Arginino)succinate <=> L-Arginine. N-(L-Arginino)succinate <=> Fumarate + L-Arginine (R01086, EC 4.3.2.1). Catalysed by argininosuccinate lyase: FRC0190_01145.
6) L-Arginine <=> CO2 + Ammonia. Reaction R13308.

[Reaction sequence 16 (genes listed for only part of it)]
1) Acetyl-CoA + Oxaloacetate <=> Citrate. Citrate + CoA <=> Acetyl-CoA + H2O + Oxaloacetate (R00351, EC 2.3.3.1). Catalysed by citrate synthase: FRC0190_00773.
2) Citrate <=> cis-Aconitate. Citrate <=> cis-Aconitate + H2O (R01325, EC 4.2.1.3). Catalysed by aconitate hydratase A / 2-methylisocitrate dehydratase: FRC0190_01257.
3) cis-Aconitate <=> Isocitrate. Isocitrate <=> cis-Aconitate + H2O (R01900, EC 4.2.1.3). Catalysed by aconitate hydratase A / 2-methylisocitrate dehydratase: FRC0190_01257.
4) Isocitrate <=> Glyoxylate. Reaction R00479.
5) Acetyl-CoA + Glyoxylate => (S)-Malate. Reaction R00472 or R00473 then R10612.
6) (S)-Malate <=> Oxaloacetate. (S)-Malate + NAD+ <=> Oxaloacetate + NADH + H+ (R00342, EC 1.1.1.37). Catalysed by malate dehydrogenase: FRC0190_01812.

[Reaction sequence 17 (genes listed for only part of it)]
1) L-Valine <=> 3-Methyl-2-oxobutanoic acid. Reaction R01214 (FRC0190_01660), as in step 5 of reaction sequence 1.
2) 3-Methyl-2-oxobutanoic acid <=> 2-Dehydropantoate. 5,10-Methylenetetrahydrofolate + 3-Methyl-2-oxobutanoic acid + H2O <=> Tetrahydrofolate + 2-Dehydropantoate (R01226, EC 2.1.2.11). Catalysed by 3-methyl-2-oxobutanoate hydroxymethyltransferase: FRC0190_02390.
3) 2-Dehydropantoate <=> (R)-Pantoate. (R)-Pantoate + NADP+ <=> 2-Dehydropantoate + NADPH + H+ (R02472, EC 1.1.1.169). Catalysed by 2-dehydropantoate 2-reductase: FRC0190_00909.
4) New starting compound: L-Aspartate <=> beta-Alanine. Reaction R00489.
5) (R)-Pantoate + beta-Alanine <=> Pantothenate. ATP + (R)-Pantoate + beta-Alanine <=> AMP + Diphosphate + Pantothenate (R02473, EC 6.3.2.1). Catalysed by pantoate--beta-alanine ligase: FRC0190_02047, FRC0190_02389.

[Reaction sequence 18]
1) Chorismate <=> Prephenate (R01715, EC 5.4.99.5). Catalysed by chorismate mutase: FRC0190_00797.
2) Prephenate <=> Phenylpyruvate. Prephenate <=> Phenylpyruvate + H2O + CO2 (R01373, EC 4.2.1.51). Catalysed by prephenate dehydratase: FRC0190_02272.
3) Phenylpyruvate <=> L-Phenylalanine. L-Phenylalanine + 2-Oxoglutarate <=> Phenylpyruvate + L-Glutamate (R00694, EC 2.6.1.9). Catalysed by histidinol-phosphate aminotransferase: FRC0190_00183, FRC0190_01589, FRC0190_01702.

[Reaction sequence 19 (genes listed for only part of it)]
1) D-Glucose 1-phosphate <=> ADP-glucose. ATP + D-Glucose 1-phosphate <=> Diphosphate + ADP-glucose (R00948, EC 2.7.7.27). Catalysed by glucose-1-phosphate adenylyltransferase: FRC0190_00953.
2) ADP-glucose <=> Amylose. Reaction R02421.
3) Amylose <=> Starch (R02110, EC 2.4.1.18). Catalysed by 1,4-alpha-glucan branching enzyme: FRC0190_01027.
4) Starch <=> Maltodextrin. Starch + n H2O <=> (n+1) Maltodextrin (R11261, EC 3.2.1.68). Catalysed by isoamylase: FRC0190_01595.
5) Maltodextrin <=> 1-alpha-D-[(1->4)-alpha-D-Glucosyl](n-1)-alpha-D-glucopyranoside. Reaction R01824.
6) 1-alpha-D-[(1->4)-alpha-D-Glucosyl](n-1)-alpha-D-glucopyranoside <=> alpha,alpha-Trehalose. Reaction R11256.

[Further reactions]
  2-Phosphoglycolate <=> Glycolate. 2-Phosphoglycolate + H2O <=> Glycolate + Orthophosphate (R01334, EC 3.1.3.18). Catalysed by phosphoglycolate phosphatase: FRC0190_01703.
  Hydrogen peroxide <=> Oxygen. 2 Hydrogen peroxide <=> Oxygen + 2 H2O (R00009, EC 1.11.1.6). Catalysed by catalase: FRC0190_00279.
  Glycine <=> L-Serine. 5,10-Methylenetetrahydrofolate + Glycine + H2O <=> Tetrahydrofolate + L-Serine (R00945, EC 2.1.2.1). Catalysed by glycine hydroxymethyltransferase: FRC0190_00890.
  Glycine <=> Ammonia. Glycine + Tetrahydrofolate + NAD+ <=> 5,10-Methylenetetrahydrofolate + Ammonia + CO2 + NADH + H+ (R01221, EC 1.4.1.27). Catalysed by dihydrolipoyl dehydrogenase: FRC0190_00365.
  2-Methoxy-6-all-trans-polyprenyl-1,4-benzoquinol <=> 5-Methoxy-2-methyl-3-(all-trans-polyprenyl)benzene-1,4-diol. S-Adenosyl-L-methionine + 2-Methoxy-6-all-trans-polyprenyl-1,4-benzoquinol <=> S-Adenosyl-L-homocysteine + 5-Methoxy-2-methyl-3-(all-trans-polyprenyl)benzene-1,4-diol (R09737, EC 2.1.1.201). Catalysed by demethylmenaquinone methyltransferase / 2-methoxy-6-polyprenyl-1,4-benzoquinol methylase: FRC0190_00439.
  D-Fructose 6-phosphate <=> D-Mannose 6-phosphate. D-Mannose 6-phosphate <=> D-Fructose 6-phosphate (R00772, EC 5.3.1.8). Catalysed by mannose-6-phosphate isomerase: FRC0190_00686.
  D-Mannose 6-phosphate <=> D-Mannose 1-phosphate (R01818, EC 5.4.2.8). Catalysed by phosphomannomutase: FRC0190_00272, FRC0190_00684.
  D-Mannose 1-phosphate <=> GDP-mannose. GTP + D-Mannose 1-phosphate <=> Diphosphate + GDP-mannose (R00885, EC 2.7.7.13). Catalysed by mannose-1-phosphate guanylyltransferase: FRC0190_00680.
  Uroporphyrinogen III <=> Precorrin 2. 2 S-Adenosyl-L-methionine + Uroporphyrinogen III <=> 2 S-Adenosyl-L-homocysteine + Precorrin 2 (R03194, EC 2.1.1.107). Catalysed by uroporphyrin-III C-methyltransferase: FRC0190_01520; uroporphyrinogen III methyltransferase / synthase: FRC0190_00401.
  Anthraniloyl-CoA <=> 2-Methylquinolin-4-ol. Anthraniloyl-CoA + 2 Malonyl-CoA <=> 2-Methylquinolin-4-ol + 3 CO2 + 3 CoA (R12049, EC 2.3.1.-). Catalysed by acyl carrier protein: acpP (FRC0190_01715).
  Indoleglycerol phosphate <=> Indole. Indoleglycerol phosphate <=> Indole + D-Glyceraldehyde 3-phosphate (R02340, EC 4.2.1.20). Catalysed by tryptophan synthase alpha chain: FRC0190_02392; tryptophan synthase beta chain: FRC0190_02383, FRC0190_02391.
  L-Methionine <=> S-Adenosyl-L-methionine. Orthophosphate + Diphosphate + S-Adenosyl-L-methionine <=> ATP + L-Methionine + H2O (R00177, EC 2.5.1.6). Catalysed by S-adenosylmethionine synthetase: FRC0190_01360.
  Fe-coproporphyrin III <=> Heme. Fe-coproporphyrin III + 2 S-Adenosyl-L-methionine <=> Heme + 2 CO2 + 2 5'-Deoxyadenosine + 2 L-Methionine (R12002, EC 1.3.98.6). Catalysed by AdoMet-dependent heme synthase: FRC0190_01123.
  Fe-coproporphyrin III <=> Heme. Fe-coproporphyrin III + 2 Hydrogen peroxide <=> Heme + 2 CO2 + 4 H2O (R11522, EC 1.3.98.5). Catalysed by hydrogen peroxide-dependent heme synthase: FRC0190_01430.

Name of this pathway: Biosynthesis of secondary metabolites - Corynebacterium rouxii
KEGG pathway crf01110
Class: Pathway map
